Phenylalanine, tyrosine and tryptophan biosynthesis in Acidaminococcus fermentans DSM 20731
Subsystem of KBase model GCF_000025305.1, a genome-scale metabolic model of Acidaminococcus fermentans DSM 20731. It holds 19 reactions and 20 genes.
The model file names no subsystems; reactions are grouped by the subsystem or pathway that their identifiers have in BiGG, VMH, KEGG or MetaCyc, so a group may be only a fragment of its pathway.

1. ATP:shikimate 3-phosphotransferase (rxn01739_c0), EC 2.7.1.71
   ATP + Shikimate <-> ADP + H+ + 3-phosphoshikimate  (cytosol)
   Genes: ACFER_RS08180

2. Phosphoenolpyruvate:3-phosphoshikimate 5-O-(1-carboxyvinyl)-transferase (rxn02476_c0), EC 2.5.1.19
   Phosphoenolpyruvate + 3-phosphoshikimate <-> Phosphate + 5-O--1-Carboxyvinyl-3-phosphoshikimate  (cytosol)
   Genes: aroA [ACFER_RS08200]

3. 5-O-(1-Carboxyvinyl)-3-phosphoshikimate phosphate-lyase (chorismate-forming) (rxn01255_c0), EC 4.2.3.5
   5-O--1-Carboxyvinyl-3-phosphoshikimate -> Phosphate + Chorismate  (cytosol)
   Genes: aroC [ACFER_RS08195]

4. Chorismate pyruvate-lyase (amino-accepting) (rxn00727_c0), EC 4.1.3.27
   L-Glutamine + Chorismate -> Pyruvate + L-Glutamate + H+ + Anthranilate  (cytosol)
   Genes: ACFER_RS01490 and ACFER_RS01495

5. N-(5-Phospho-D-ribosyl)anthranilate:pyrophosphate phosphoribosyl-transferase (rxn00791_c0), EC 2.4.2.18
   Anthranilate + PRPP -> PPi + H+ + N-5-phosphoribosyl-anthranilate  (cytosol)
   Genes: trpD [ACFER_RS01500]

6. N-(5-Phospho-beta-D-ribosyl)anthranilate ketol-isomerase (rxn02508_c0), EC 5.3.1.24
   N-5-phosphoribosyl-anthranilate <-> 1-(2-carboxyphenylamino)-1-deoxyribulose 5-phosphate  (cytosol)
   Genes: ACFER_RS01510

7. 1-(2-Carboxyphenylamino)-1-deoxy-D-ribulose-5-phosphate carboxy-lyase(cyclizing) (rxn02507_c0), EC 4.1.1.48
   H+ + 1-(2-carboxyphenylamino)-1-deoxyribulose 5-phosphate -> H2O + CO2 + Indoleglycerol phosphate  (cytosol)
   Genes: trpC [ACFER_RS01505]

8. (1S,2R)-1-C-(indol-3-yl)glycerol 3-phosphate D-glyceraldehyde-3-phosphate-lyase (rxn01682_c0), EC 4.1.2.8, 4.2.1.20
   Indoleglycerol phosphate <-> Glyceraldehyde3-phosphate + indol  (cytosol)
   Genes: trpB [ACFER_RS01515] and trpA [ACFER_RS01520]

9. L-serine hydro-lyase (adding indole; L-tryptophan-forming) (rxn00474_c0), EC 4.2.1.122, 4.2.1.20
   L-Serine + indol -> H2O + L-Tryptophan  (cytosol)
   Genes: trpB [ACFER_RS01515] and trpA [ACFER_RS01520]

10. chorismate pyruvate-lyase (amino-accepting; anthranilate-forming) (rxn00726_c0), EC 4.1.3.27
   NH3 + Chorismate -> H2O + Pyruvate + H+ + Anthranilate  (cytosol)
   Genes: ACFER_RS01490 and ACFER_RS01495

11. Chorismate pyruvatemutase (rxn01256_c0), EC 5.4.99.5
   Chorismate -> Prephenate  (cytosol)

12. Prephenate:NAD+ oxidoreductase(decarboxylating) (rxn01268_c0), EC 1.3.1.12
   NAD + Prephenate -> NADH + CO2 + p-hydroxyphenylpyruvate  (cytosol)
   Genes: ACFER_RS08210

13. Prephenate:NADP+ oxidoreductase(decarboxylating) (rxn01269_c0), EC 1.3.1.13
   NADP + Prephenate -> NADPH + CO2 + p-hydroxyphenylpyruvate  (cytosol)
   Genes: ACFER_RS08210

14. prephenate hydro-lyase (decarboxylating; phenylpyruvate-forming) (rxn01000_c0), EC 4.2.1.51, 4.2.1.91
   H+ + Prephenate -> H2O + CO2 + Phenylpyruvate  (cytosol)
   Genes: pheA [ACFER_RS08190]

15. L-arogenate:2-oxoglutarate aminotransferase (rxn01270_c0), EC 2.6.1.57, 2.6.1.78
   Oxaloacetate + Pretyrosine <-> L-Aspartate + Prephenate  (cytosol)
   Genes: ACFER_RS02535 and ACFER_RS03750

16. Shikimate:NADP+ 3-oxidoreductase (rxn01740_c0), EC 1.1.1.25, 1.1.1.282
   NADP + Shikimate <-> NADPH + H+ + 3-Dehydroshikimate  (cytosol)
   Genes: ACFER_RS08185 or ACFER_RS01535

17. Phosphoenolpyruvate:D-erythrose-4-phosphate C-(1-carboxyvinyl)transferase (phosphate hydrolysing, 2-carboxy-2-oxoethyl-forming) (rxn01332_c0), EC 2.5.1.54, 4.1.2.15
   H2O + Phosphoenolpyruvate + D-Erythrose4-phosphate -> Phosphate + DAHP  (cytosol)
   Genes: ACFER_RS04765 and aroF [ACFER_RS08215]

18. 2-Dehydro-3-deoxy-D-arabino-heptonate 7-phosphate phosphate-lyase (cyclyzing) (rxn02212_c0), EC 4.2.3.4
   DAHP -> Phosphate + 5-Dehydroquinate  (cytosol)
   Genes: aroB [ACFER_RS08205]

19. 3-Dehydroquinate hydro-lyase (rxn02213_c0), EC 4.2.1.10
   5-Dehydroquinate -> H2O + 3-Dehydroshikimate  (cytosol)
   Genes: aroD [ACFER_RS01555]